Biosynthesis of secondary metabolites - Demequina sp. TMPB413 (part 1 of 2)
KEGG pathway dem01110
Organism: Demequina sp. TMPB413 (Prokaryotes > Bacteria > Actinomycetota > Demequina)
Projected from a reference pathway through KEGG orthologs, so not all of it need apply to this organism.
Class: Pathway map

Valine/isoleucine biosynthesis, pyruvate => valine / 2-oxobutanoate => isoleucine (module M00019, complete in this genome):
1. Pyruvate <=> (S)-2-Acetolactate. (S)-2-Acetolactate + CO2 <=> 2 Pyruvate (R00226, EC 2.2.1.6). Catalysed by acetolactate synthase I/II/III large subunit: LGT36_002210; acetolactate synthase I/III small subunit: ilvN (LGT36_002215).
2. (S)-2-Acetolactate <=> 3-Hydroxy-3-methyl-2-oxobutanoic acid (R05071, EC 1.1.1.86). Catalysed by ketol-acid reductoisomerase: ilvC (LGT36_002220).
3. 3-Hydroxy-3-methyl-2-oxobutanoic acid <=> (R)-2,3-Dihydroxy-3-methylbutanoate. (R)-2,3-Dihydroxy-3-methylbutanoate + NADP+ <=> 3-Hydroxy-3-methyl-2-oxobutanoic acid + NADPH + H+ (R04440, EC 1.1.1.86). Catalysed by ketol-acid reductoisomerase: ilvC.
- Alternative to steps 2-3: (S)-2-Acetolactate => (R)-2,3-Dihydroxy-3-methylbutanoate. (R)-2,3-Dihydroxy-3-methylbutanoate + NADP+ <=> (S)-2-Acetolactate + NADPH + H+ (R04439, EC 1.1.1.86). Catalysed by ketol-acid reductoisomerase: ilvC.
4. (R)-2,3-Dihydroxy-3-methylbutanoate <=> 3-Methyl-2-oxobutanoic acid. (R)-2,3-Dihydroxy-3-methylbutanoate <=> 3-Methyl-2-oxobutanoic acid + H2O (R04441, EC 4.2.1.9). Catalysed by dihydroxy-acid dehydratase: ilvD (LGT36_002185).
5. 3-Methyl-2-oxobutanoic acid <=> L-Valine. L-Valine + 2-Oxoglutarate <=> 3-Methyl-2-oxobutanoic acid + L-Glutamate (R01214, EC 2.6.1.42). Catalysed by branched-chain amino acid aminotransferase: LGT36_002230, LGT36_002335, LGT36_004540.
6. New starting compound: 2-Oxobutanoate <=> (S)-2-Aceto-2-hydroxybutanoate. Pyruvate + 2-Oxobutanoate <=> (S)-2-Aceto-2-hydroxybutanoate + CO2 (R08648, EC 2.2.1.6). Catalysed by acetolactate synthase I/II/III large subunit: LGT36_002210; acetolactate synthase I/III small subunit: ilvN.
7. (S)-2-Aceto-2-hydroxybutanoate <=> (R)-3-Hydroxy-3-methyl-2-oxopentanoate (R05069, EC 1.1.1.86). Catalysed by ketol-acid reductoisomerase: ilvC.
8. (R)-3-Hydroxy-3-methyl-2-oxopentanoate <=> (R)-2,3-Dihydroxy-3-methylpentanoate. (R)-2,3-Dihydroxy-3-methylpentanoate + NADP+ <=> (R)-3-Hydroxy-3-methyl-2-oxopentanoate + NADPH + H+ (R05068, EC 1.1.1.86). Catalysed by ketol-acid reductoisomerase: ilvC.
9. (R)-2,3-Dihydroxy-3-methylpentanoate <=> (S)-3-Methyl-2-oxopentanoic acid. (R)-2,3-Dihydroxy-3-methylpentanoate <=> (S)-3-Methyl-2-oxopentanoic acid + H2O (R05070, EC 4.2.1.9). Catalysed by dihydroxy-acid dehydratase: ilvD.
10. (S)-3-Methyl-2-oxopentanoic acid <=> L-Isoleucine. L-Isoleucine + 2-Oxoglutarate <=> (S)-3-Methyl-2-oxopentanoic acid + L-Glutamate (R02199, EC 2.6.1.42). Catalysed by branched-chain amino acid aminotransferase: LGT36_002230, LGT36_002335, LGT36_004540.

Histidine biosynthesis, PRPP => histidine (module M00026, complete in this genome):
1. 5-Phospho-alpha-D-ribose 1-diphosphate <=> 1-(5-Phospho-D-ribosyl)-ATP. 1-(5-Phospho-D-ribosyl)-ATP + Diphosphate <=> ATP + 5-Phospho-alpha-D-ribose 1-diphosphate (R01071, EC 2.4.2.17). Catalysed by ATP phosphoribosyltransferase: hisG (LGT36_004915).
2. 1-(5-Phospho-D-ribosyl)-ATP <=> Phosphoribosyl-AMP. 1-(5-Phospho-D-ribosyl)-ATP + H2O <=> Phosphoribosyl-AMP + Diphosphate (R04035, EC 3.6.1.31). Catalysed by phosphoribosyl-ATP pyrophosphohydrolase: LGT36_004910.
3. Phosphoribosyl-AMP <=> 5-(5-Phospho-D-ribosylaminoformimino)-1-(5-phosphoribosyl)-imidazole-4-carboxamide. Phosphoribosyl-AMP + H2O <=> 5-(5-Phospho-D-ribosylaminoformimino)-1-(5-phosphoribosyl)-imidazole-4-carboxamide (R04037, EC 3.5.4.19). Catalysed by phosphoribosyl-AMP cyclohydrolase: hisI (LGT36_005495).
4. 5-(5-Phospho-D-ribosylaminoformimino)-1-(5-phosphoribosyl)-imidazole-4-carboxamide <=> N-(5'-Phospho-D-1'-ribulosylformimino)-5-amino-1-(5''-phospho-D-ribosyl)-4-imidazolecarboxamide (R04640, EC 5.3.1.16). Catalysed by phosphoribosyl isomerase A: priA (LGT36_006355).
5. N-(5'-Phospho-D-1'-ribulosylformimino)-5-amino-1-(5''-phospho-D-ribosyl)-4-imidazolecarboxamide <=> D-erythro-1-(Imidazol-4-yl)glycerol 3-phosphate. N-(5'-Phospho-D-1'-ribulosylformimino)-5-amino-1-(5''-phospho-D-ribosyl)-4-imidazolecarboxamide + L-Glutamine <=> D-erythro-1-(Imidazol-4-yl)glycerol 3-phosphate + 1-(5'-Phosphoribosyl)-5-amino-4-imidazolecarboxamide + L-Glutamate (R04558, EC 4.3.2.10). Catalysed by imidazole glycerol-phosphate synthase subunit HisF: hisF (LGT36_005510); imidazole glycerol-phosphate synthase subunit HisH: hisH (LGT36_006360), hisH (LGT36_013665).
6. D-erythro-1-(Imidazol-4-yl)glycerol 3-phosphate <=> 3-(Imidazol-4-yl)-2-oxopropyl phosphate. D-erythro-1-(Imidazol-4-yl)glycerol 3-phosphate <=> 3-(Imidazol-4-yl)-2-oxopropyl phosphate + H2O (R03457, EC 4.2.1.19). Catalysed by imidazoleglycerol-phosphate dehydratase: hisB (LGT36_006370).
7. 3-(Imidazol-4-yl)-2-oxopropyl phosphate <=> L-Histidinol phosphate. L-Histidinol phosphate + 2-Oxoglutarate <=> 3-(Imidazol-4-yl)-2-oxopropyl phosphate + L-Glutamate (R03243, EC 2.6.1.9). Catalysed by histidinol-phosphate aminotransferase: LGT36_006375, LGT36_012210.
8. L-Histidinol phosphate <=> L-Histidinol. L-Histidinol phosphate + H2O <=> L-Histidinol + Orthophosphate (R03013, EC 3.1.3.15). Catalysed by histidinol-phosphatase: LGT36_001220.
9. L-Histidinol <=> L-Histidinal. L-Histidinol + NAD+ <=> L-Histidinal + NADH + H+ (R03012, EC 1.1.1.23). Catalysed by histidinol dehydrogenase: hisD (LGT36_006380).
10. L-Histidinal <=> L-Histidine. L-Histidinal + H2O + NAD+ <=> L-Histidine + NADH + H+ (R01163, EC 1.1.1.23). Catalysed by histidinol dehydrogenase: hisD.

Siroheme biosynthesis, glutamyl-tRNA => siroheme (module M00846, complete in this genome):
1. L-Glutamyl-tRNA(Glu) <=> (S)-4-Amino-5-oxopentanoate. L-Glutamyl-tRNA(Glu) + NADPH + H+ <=> (S)-4-Amino-5-oxopentanoate + tRNA(Glu) + NADP+ (R04109, EC 1.2.1.70). Catalysed by glutamyl-tRNA reductase: LGT36_008675.
2. (S)-4-Amino-5-oxopentanoate <=> 5-Aminolevulinate. 5-Aminolevulinate <=> (S)-4-Amino-5-oxopentanoate (R02272, EC 5.4.3.8). Catalysed by glutamate-1-semialdehyde 2,1-aminomutase: LGT36_002940.
3. 5-Aminolevulinate <=> Porphobilinogen. 2 5-Aminolevulinate <=> Porphobilinogen + 2 H2O (R00036, EC 4.2.1.24). Catalysed by porphobilinogen synthase: hemB (LGT36_002935).
4. Porphobilinogen <=> Hydroxymethylbilane. 4 Porphobilinogen + H2O <=> Hydroxymethylbilane + 4 Ammonia (R00084, EC 2.5.1.61). Catalysed by hydroxymethylbilane synthase: hemC (LGT36_002925).
5. Hydroxymethylbilane <=> Uroporphyrinogen III. Hydroxymethylbilane <=> Uroporphyrinogen III + H2O (R03165, EC 4.2.1.75). Catalysed by uroporphyrinogen-III synthase: LGT36_002975.
6. Uroporphyrinogen III <=> Precorrin 2. 2 S-Adenosyl-L-methionine + Uroporphyrinogen III <=> 2 S-Adenosyl-L-homocysteine + Precorrin 2 (R03194, EC 2.1.1.107). Catalysed by uroporphyrin-III C-methyltransferase / precorrin-2 dehydrogenase / sirohydrochlorin ferrochelatase: cobA (LGT36_002970).
7. Precorrin 2 <=> Sirohydrochlorin. Precorrin 2 + NAD+ <=> Sirohydrochlorin + NADH + H+ (R03947, EC 1.3.1.76). Catalysed by uroporphyrin-III C-methyltransferase / precorrin-2 dehydrogenase / sirohydrochlorin ferrochelatase: cobA.
8. Sirohydrochlorin <=> Siroheme. Siroheme + 2 H+ <=> Fe2+ + Sirohydrochlorin (R02864, EC 4.99.1.4). Catalysed by uroporphyrin-III C-methyltransferase / precorrin-2 dehydrogenase / sirohydrochlorin ferrochelatase: cobA.

Threonine biosynthesis, aspartate => homoserine => threonine (module M00018, complete in this genome):
1. L-Aspartate <=> 4-Phospho-L-aspartate. ATP + L-Aspartate <=> ADP + 4-Phospho-L-aspartate (R00480, EC 2.7.2.4). Catalysed by aspartate kinase: LGT36_013375.
2. 4-Phospho-L-aspartate <=> L-Aspartate 4-semialdehyde. L-Aspartate 4-semialdehyde + Orthophosphate + NADP+ <=> 4-Phospho-L-aspartate + NADPH + H+ (R02291, EC 1.2.1.11). Catalysed by aspartate-semialdehyde dehydrogenase: LGT36_013370.
3. L-Aspartate 4-semialdehyde <=> L-Homoserine. L-Homoserine + NAD+ <=> L-Aspartate 4-semialdehyde + NADH + H+ (R01773, EC 1.1.1.3). Catalysed by homoserine dehydrogenase: LGT36_001505. Alternatively: L-Homoserine + NADP+ <=> L-Aspartate 4-semialdehyde + NADPH + H+ (R01775, EC 1.1.1.3). Catalysed by homoserine dehydrogenase: LGT36_001505.
4. L-Homoserine <=> O-Phospho-L-homoserine. ATP + L-Homoserine <=> ADP + O-Phospho-L-homoserine (R01771, EC 2.7.1.39). Catalysed by homoserine kinase: thrB (LGT36_001515).
5. O-Phospho-L-homoserine <=> L-Threonine. O-Phospho-L-homoserine + H2O <=> L-Threonine + Orthophosphate (R01466, EC 4.2.3.1). Catalysed by threonine synthase: thrC (LGT36_001510).

Ornithine-ammonia cycle (module M00978, complete in this genome):
1. Ammonia <=> L-Glutamine. ATP + L-Glutamate + Ammonia <=> ADP + Orthophosphate + L-Glutamine (R00253, EC 6.3.1.2). Catalysed by glutamine synthetase: LGT36_004050, glnA (LGT36_004100).
2. L-Glutamine <=> Carbamoyl phosphate. 2 ATP + L-Glutamine + HCO3- + H2O <=> 2 ADP + Orthophosphate + L-Glutamate + Carbamoyl phosphate (R00575, EC 6.3.5.5). Catalysed by carbamoyl-phosphate synthase large subunit: carB (LGT36_004830); carbamoyl-phosphate synthase small subunit: carA (LGT36_004825).
3. Carbamoyl phosphate <=> L-Citrulline. Carbamoyl phosphate + L-Ornithine <=> Orthophosphate + L-Citrulline (R01398, EC 2.1.3.3). Catalysed by ornithine carbamoyltransferase: argF (LGT36_005880).
4. L-Citrulline <=> N-(L-Arginino)succinate. ATP + L-Citrulline + L-Aspartate <=> AMP + Diphosphate + N-(L-Arginino)succinate (R01954, EC 6.3.4.5). Catalysed by argininosuccinate synthase: LGT36_005870.
5. N-(L-Arginino)succinate <=> L-Arginine. N-(L-Arginino)succinate <=> Fumarate + L-Arginine (R01086, EC 4.3.2.1). Catalysed by argininosuccinate lyase: argH (LGT36_005865).
6. L-Arginine <=> CO2 + Ammonia. L-Arginine + 2 H2O <=> L-Ornithine + CO2 + 2 Ammonia (R13308, EC 3.5.3.27). Catalysed by arginine dihydrolase: LGT36_008935.

Pantothenate biosynthesis, valine/L-aspartate => pantothenate (module M00119, complete in this genome):
1. L-Valine <=> 3-Methyl-2-oxobutanoic acid. Reaction R01214 (LGT36_002230, LGT36_002335, LGT36_004540), as in step 5 of module M00019.
2. 3-Methyl-2-oxobutanoic acid <=> 2-Dehydropantoate. 5,10-Methylenetetrahydrofolate + 3-Methyl-2-oxobutanoic acid + H2O <=> Tetrahydrofolate + 2-Dehydropantoate (R01226, EC 2.1.2.11). Catalysed by 3-methyl-2-oxobutanoate hydroxymethyltransferase: panB (LGT36_004040).
3. 2-Dehydropantoate <=> (R)-Pantoate. (R)-Pantoate + NADP+ <=> 2-Dehydropantoate + NADPH + H+ (R02472, EC 1.1.1.169). Catalysed by 2-dehydropantoate 2-reductase: LGT36_008500.
4. New starting compound: L-Aspartate <=> beta-Alanine. L-Aspartate <=> beta-Alanine + CO2 (R00489, EC 4.1.1.11). Catalysed by aspartate 1-decarboxylase: LGT36_009440.
5. (R)-Pantoate + beta-Alanine <=> Pantothenate. ATP + (R)-Pantoate + beta-Alanine <=> AMP + Diphosphate + Pantothenate (R02473, EC 6.3.2.1). Catalysed by pantoate--beta-alanine ligase: panC (LGT36_009445).

Leucine biosynthesis, 2-oxoisovalerate => 2-oxoisocaproate (module M00432, complete in this genome):
1. 3-Methyl-2-oxobutanoic acid + Acetyl-CoA <=> alpha-Isopropylmalate. alpha-Isopropylmalate + CoA <=> Acetyl-CoA + 3-Methyl-2-oxobutanoic acid + H2O (R01213, EC 2.3.3.13). Catalysed by 2-isopropylmalate synthase: cimA (LGT36_002385), leuA (LGT36_003370).
2. alpha-Isopropylmalate <=> (2R,3S)-3-Isopropylmalate. alpha-Isopropylmalate <=> 2-Isopropylmaleate + H2O (R03968, EC 4.2.1.33). Catalysed by 3-isopropylmalate/(R)-2-methylmalate dehydratase large subunit: leuC (LGT36_002520); 3-isopropylmalate/(R)-2-methylmalate dehydratase small subunit: leuD (LGT36_002525). Then: (2R,3S)-3-Isopropylmalate <=> 2-Isopropylmaleate + H2O (R04001, EC 4.2.1.33). Catalysed by 3-isopropylmalate/(R)-2-methylmalate dehydratase large subunit: leuC; 3-isopropylmalate/(R)-2-methylmalate dehydratase small subunit: leuD.
3. (2R,3S)-3-Isopropylmalate => 4-Methyl-2-oxopentanoate. (2R,3S)-3-Isopropylmalate + NAD+ <=> (2S)-2-Isopropyl-3-oxosuccinate + NADH + H+ (R04426, EC 1.1.1.85). Catalysed by 3-isopropylmalate dehydrogenase: LGT36_002225. Then: 4-Methyl-2-oxopentanoate + CO2 <=> (2S)-2-Isopropyl-3-oxosuccinate (R01652). Non-enzymatic.

dTDP-L-Rha biosynthesis, Glc-1P => dTDP-L-Rha (module M00793, complete in this genome):
1. D-Glucose 1-phosphate <=> dTDP-glucose. dTTP + D-Glucose 1-phosphate <=> Diphosphate + dTDP-glucose (R02328, EC 2.7.7.24). Catalysed by glucose-1-phosphate thymidylyltransferase: rfbA (LGT36_011425).
2. dTDP-glucose <=> dTDP-4-oxo-6-deoxy-D-glucose. dTDP-glucose <=> dTDP-4-oxo-6-deoxy-D-glucose + H2O (R06513, EC 4.2.1.46). Catalysed by dTDP-glucose 4,6-dehydratase: rfbB (LGT36_011410).
3. dTDP-4-oxo-6-deoxy-D-glucose <=> dTDP-4-dehydro-beta-L-rhamnose (R06514, EC 5.1.3.13). Catalysed by dTDP-4-dehydrorhamnose 3,5-epimerase: LGT36_011415.
4. dTDP-4-dehydro-beta-L-rhamnose <=> dTDP-L-rhamnose. dTDP-L-rhamnose + NADP+ <=> dTDP-4-dehydro-beta-L-rhamnose + NADPH + H+ (R02777, EC 1.1.1.133). Catalysed by dTDP-4-dehydrorhamnose reductase: rfbD (LGT36_011420).

Cysteine biosynthesis, serine => cysteine (module M00021, complete in this genome):
1. L-Serine <=> O-Acetyl-L-serine. L-Serine + Acetyl-CoA <=> O-Acetyl-L-serine + CoA (R00586, EC 2.3.1.30). Catalysed by serine O-acetyltransferase: cysE (LGT36_007440).
2. O-Acetyl-L-serine + Hydrogen sulfide <=> L-Cysteine. O-Acetyl-L-serine + Hydrogen sulfide <=> L-Cysteine + Acetate (R00897, EC 2.5.1.47). Catalysed by cysteine synthase: cysK (LGT36_007435).

Heme biosynthesis, plants and bacteria, glutamate => heme (module M00121, partly present):
1. L-Glutamate <=> L-Glutamyl-tRNA(Glu). tRNA(Glu) + L-Glutamate + ATP <=> L-Glutamyl-tRNA(Glu) + Diphosphate + AMP (R05578, EC 6.1.1.17). Catalysed by glutamyl-tRNA synthetase: gltX (LGT36_002455).
2. L-Glutamyl-tRNA(Glu) <=> (S)-4-Amino-5-oxopentanoate. Reaction R04109 (LGT36_008675), as in step 1 of module M00846.
3. (S)-4-Amino-5-oxopentanoate <=> 5-Aminolevulinate. Reaction R02272 (LGT36_002940), as in step 2 of module M00846.
4. 5-Aminolevulinate <=> Porphobilinogen. Reaction R00036 (hemB), as in step 3 of module M00846.
5. Porphobilinogen <=> Hydroxymethylbilane. Reaction R00084 (hemC), as in step 4 of module M00846.
6. Hydroxymethylbilane <=> Uroporphyrinogen III. Reaction R03165 (LGT36_002975), as in step 5 of module M00846.
7. Uroporphyrinogen III <=> Coproporphyrinogen III. Uroporphyrinogen III <=> Coproporphyrinogen III + 4 CO2 (R03197, EC 4.1.1.37). Catalysed by uroporphyrinogen decarboxylase: hemE (LGT36_008670).
8. Coproporphyrinogen III <=> Protoporphyrinogen IX. Reaction R03220 or R06895. No gene is listed for this step.
9. Protoporphyrinogen IX <=> Protoporphyrin. Protoporphyrinogen IX + 3 Oxygen <=> Protoporphyrin + 3 Hydrogen peroxide (R03222, EC 1.3.3.4). Catalysed by protoporphyrinogen/coproporphyrinogen III oxidase: hemG (LGT36_003820), LGT36_008665. Alternatively: Protoporphyrinogen IX + 3 Quinone <=> Protoporphyrin + 3 Hydroquinone (R09489, EC 1.3.5.3). Catalysed by menaquinone-dependent protoporphyrinogen oxidase: LGT36_004970.
10. Protoporphyrin <=> Heme. Protoporphyrin + Fe2+ <=> Heme + 2 H+ (R00310, EC 4.98.1.1). Catalysed by protoporphyrin/coproporphyrin ferrochelatase: LGT36_008655.

Riboflavin biosynthesis, plants and bacteria, GTP => riboflavin/FMN/FAD (module M00125, partly present):
1. GTP <=> 2,5-Diamino-6-(5-phospho-D-ribosylamino)pyrimidin-4(3H)-one. GTP + 4 H2O <=> Formate + 2,5-Diamino-6-(5-phospho-D-ribosylamino)pyrimidin-4(3H)-one + 2 Orthophosphate (R00425, EC 3.5.4.25). Catalysed by 3,4-dihydroxy 2-butanone 4-phosphate synthase / GTP cyclohydrolase II: ribB (LGT36_004900).
2. 2,5-Diamino-6-(5-phospho-D-ribosylamino)pyrimidin-4(3H)-one <=> 5-Amino-6-(5'-phosphoribosylamino)uracil. 2,5-Diamino-6-(5-phospho-D-ribosylamino)pyrimidin-4(3H)-one + H2O <=> 5-Amino-6-(5'-phosphoribosylamino)uracil + Ammonia (R03459, EC 3.5.4.26). Catalysed by diaminohydroxyphosphoribosylaminopyrimidine deaminase / 5-amino-6-(5-phosphoribosylamino)uracil reductase: ribD (LGT36_004890).
3. 5-Amino-6-(5'-phosphoribosylamino)uracil <=> 5-Amino-6-(5'-phospho-D-ribitylamino)uracil. 5-Amino-6-(5'-phospho-D-ribitylamino)uracil + NADP+ <=> 5-Amino-6-(5'-phosphoribosylamino)uracil + NADPH + H+ (R03458, EC 1.1.1.193). Catalysed by diaminohydroxyphosphoribosylaminopyrimidine deaminase / 5-amino-6-(5-phosphoribosylamino)uracil reductase: ribD.
4. 5-Amino-6-(5'-phospho-D-ribitylamino)uracil <=> 5-Amino-6-(1-D-ribitylamino)uracil. Reaction R07280. No gene is listed for this step.
5. New starting compound: D-Ribulose 5-phosphate <=> L-3,4-Dihydroxybutan-2-one 4-phosphate. D-Ribulose 5-phosphate <=> L-3,4-Dihydroxybutan-2-one 4-phosphate + Formate (R07281, EC 4.1.99.12). Catalysed by 3,4-dihydroxy 2-butanone 4-phosphate synthase / GTP cyclohydrolase II: ribB.
6. 5-Amino-6-(1-D-ribitylamino)uracil + L-3,4-Dihydroxybutan-2-one 4-phosphate <=> 6,7-Dimethyl-8-(D-ribityl)lumazine. 5-Amino-6-(1-D-ribitylamino)uracil + L-3,4-Dihydroxybutan-2-one 4-phosphate <=> 6,7-Dimethyl-8-(D-ribityl)lumazine + 2 H2O + Orthophosphate (R04457, EC 2.5.1.78). Catalysed by 6,7-dimethyl-8-ribityllumazine synthase: ribH (LGT36_004905).
7. 6,7-Dimethyl-8-(D-ribityl)lumazine <=> Riboflavin. 2 6,7-Dimethyl-8-(D-ribityl)lumazine <=> Riboflavin + 5-Amino-6-(1-D-ribitylamino)uracil (R00066, EC 2.5.1.9). Catalysed by riboflavin synthase: LGT36_004895.
8. Riboflavin <=> FMN. ATP + Riboflavin <=> ADP + FMN (R00549, EC 2.7.1.26). Catalysed by riboflavin kinase / FMN adenylyltransferase: LGT36_006780.
9. FMN <=> FAD. ATP + FMN <=> Diphosphate + FAD (R00161, EC 2.7.7.2). Catalysed by riboflavin kinase / FMN adenylyltransferase: LGT36_006780.

C5 isoprenoid biosynthesis, non-mevalonate pathway (module M00096, partly present):
1. D-Glyceraldehyde 3-phosphate + Pyruvate <=> 1-Deoxy-D-xylulose 5-phosphate. Pyruvate + D-Glyceraldehyde 3-phosphate <=> 1-Deoxy-D-xylulose 5-phosphate + CO2 (R05636, EC 2.2.1.7). Catalysed by 1-deoxy-D-xylulose-5-phosphate synthase: dxs (LGT36_004465).
2. 1-Deoxy-D-xylulose 5-phosphate <=> 2-C-Methyl-D-erythritol 4-phosphate. 2-C-Methyl-D-erythritol 4-phosphate + NADP+ <=> 1-Deoxy-D-xylulose 5-phosphate + NADPH + H+ (R05688, EC 1.1.1.267). Catalysed by 1-deoxy-D-xylulose-5-phosphate reductoisomerase: dxr (LGT36_006870).
3. 2-C-Methyl-D-erythritol 4-phosphate <=> 4-(Cytidine 5'-diphospho)-2-C-methyl-D-erythritol. 2-C-Methyl-D-erythritol 4-phosphate + CTP <=> 4-(Cytidine 5'-diphospho)-2-C-methyl-D-erythritol + Diphosphate (R05633, EC 2.7.7.60). Catalysed by 2-C-methyl-D-erythritol 4-phosphate cytidylyltransferase: ispD (LGT36_009310).
4. 4-(Cytidine 5'-diphospho)-2-C-methyl-D-erythritol <=> 2-Phospho-4-(cytidine 5'-diphospho)-2-C-methyl-D-erythritol. 4-(Cytidine 5'-diphospho)-2-C-methyl-D-erythritol + ATP <=> 2-Phospho-4-(cytidine 5'-diphospho)-2-C-methyl-D-erythritol + ADP (R05634, EC 2.7.1.148). Catalysed by 4-diphosphocytidyl-2-C-methyl-D-erythritol kinase: LGT36_008855.
5. 2-Phospho-4-(cytidine 5'-diphospho)-2-C-methyl-D-erythritol <=> 2-C-Methyl-D-erythritol 2,4-cyclodiphosphate. 2-Phospho-4-(cytidine 5'-diphospho)-2-C-methyl-D-erythritol <=> 2-C-Methyl-D-erythritol 2,4-cyclodiphosphate + CMP (R05637, EC 4.6.1.12). Catalysed by 2-C-methyl-D-erythritol 2,4-cyclodiphosphate synthase: ispF (LGT36_009305).
6. 2-C-Methyl-D-erythritol 2,4-cyclodiphosphate <=> 1-Hydroxy-2-methyl-2-butenyl 4-diphosphate. 2-C-Methyl-D-erythritol 2,4-cyclodiphosphate + 2 Reduced ferredoxin <=> 1-Hydroxy-2-methyl-2-butenyl 4-diphosphate + H2O + 2 Oxidized ferredoxin (R08689, EC 1.17.7.1). Catalysed by (E)-4-hydroxy-3-methylbut-2-enyl-diphosphate synthase: ispG (LGT36_006860). Alternatively: 1-Hydroxy-2-methyl-2-butenyl 4-diphosphate + H2O + Oxidized flavodoxin <=> 2-C-Methyl-D-erythritol 2,4-cyclodiphosphate + Reduced flavodoxin (R10859, EC 1.17.7.3). Catalysed by (E)-4-hydroxy-3-methylbut-2-enyl-diphosphate synthase: ispG.
7. 1-Hydroxy-2-methyl-2-butenyl 4-diphosphate <=> Isopentenyl diphosphate. 1-Hydroxy-2-methyl-2-butenyl 4-diphosphate + 2 Reduced ferredoxin + 2 H+ <=> Isopentenyl diphosphate + 2 Oxidized ferredoxin + H2O (R05884, EC 1.17.7.4). Catalysed by 4-hydroxy-3-methylbut-2-en-1-yl diphosphate reductase: LGT36_008615.
8. Isopentenyl diphosphate <=> Dimethylallyl diphosphate. Reaction R01123. No gene is listed for this step.

Lysine biosynthesis, DAP aminotransferase pathway, aspartate => lysine (module M00527, partly present):
1. L-Aspartate <=> 4-Phospho-L-aspartate. Reaction R00480 (LGT36_013375), as in step 1 of module M00018.
2. 4-Phospho-L-aspartate <=> L-Aspartate 4-semialdehyde. Reaction R02291 (LGT36_013370), as in step 2 of module M00018.
3. L-Aspartate 4-semialdehyde <=> (2S,4S)-4-Hydroxy-2,3,4,5-tetrahydrodipicolinate. L-Aspartate 4-semialdehyde + Pyruvate <=> (2S,4S)-4-Hydroxy-2,3,4,5-tetrahydrodipicolinate + H2O (R10147, EC 4.3.3.7). Catalysed by 4-hydroxy-tetrahydrodipicolinate synthase: dapA (LGT36_006690).
4. (2S,4S)-4-Hydroxy-2,3,4,5-tetrahydrodipicolinate <=> 2,3,4,5-Tetrahydrodipicolinate. 2,3,4,5-Tetrahydrodipicolinate + NAD+ + H2O <=> (2S,4S)-4-Hydroxy-2,3,4,5-tetrahydrodipicolinate + NADH + H+ (R04198, EC 1.17.1.8). Catalysed by 4-hydroxy-tetrahydrodipicolinate reductase: dapB (LGT36_006740). Alternatively: 2,3,4,5-Tetrahydrodipicolinate + NADP+ + H2O <=> (2S,4S)-4-Hydroxy-2,3,4,5-tetrahydrodipicolinate + NADPH + H+ (R04199, EC 1.17.1.8). Catalysed by 4-hydroxy-tetrahydrodipicolinate reductase: dapB.
5. 2,3,4,5-Tetrahydrodipicolinate <=> LL-2,6-Diaminoheptanedioate. Reaction R07613. No gene is listed for this step.
6. LL-2,6-Diaminoheptanedioate <=> meso-2,6-Diaminoheptanedioate (R02735, EC 5.1.1.7). Catalysed by diaminopimelate epimerase: dapF (LGT36_006595).
7. meso-2,6-Diaminoheptanedioate <=> L-Lysine. meso-2,6-Diaminoheptanedioate <=> L-Lysine + CO2 (R00451, EC 4.1.1.20). Catalysed by diaminopimelate decarboxylase: lysA (LGT36_001465).

Shikimate pathway, phosphoenolpyruvate + erythrose-4P => chorismate (module M00022, partly present):
1. Phosphoenolpyruvate + D-Erythrose 4-phosphate <=> 2-Dehydro-3-deoxy-D-arabino-heptonate 7-phosphate. Phosphoenolpyruvate + D-Erythrose 4-phosphate + H2O <=> 2-Dehydro-3-deoxy-D-arabino-heptonate 7-phosphate + Orthophosphate (R01826, EC 2.5.1.54). Catalysed by 3-deoxy-7-phosphoheptulonate synthase: LGT36_004330.
2. 2-Dehydro-3-deoxy-D-arabino-heptonate 7-phosphate <=> 3-Dehydroquinate. 2-Dehydro-3-deoxy-D-arabino-heptonate 7-phosphate <=> 3-Dehydroquinate + Orthophosphate (R03083, EC 4.2.3.4). Catalysed by 3-dehydroquinate synthase: aroB (LGT36_004785).
3. 3-Dehydroquinate <=> 3-Dehydroshikimate. 3-Dehydroquinate <=> 3-Dehydroshikimate + H2O (R03084, EC 4.2.1.10). Catalysed by 3-dehydroquinate dehydratase II: LGT36_004790.
4. 3-Dehydroshikimate <=> Shikimate. Reaction R02413. No gene is listed for this step.
5. Shikimate <=> Shikimate 3-phosphate. ATP + Shikimate <=> ADP + Shikimate 3-phosphate (R02412, EC 2.7.1.71). Catalysed by shikimate kinase: LGT36_004780.
6. Shikimate 3-phosphate <=> 5-O-(1-Carboxyvinyl)-3-phosphoshikimate. Phosphoenolpyruvate + Shikimate 3-phosphate <=> Orthophosphate + 5-O-(1-Carboxyvinyl)-3-phosphoshikimate (R03460, EC 2.5.1.19). Catalysed by 3-phosphoshikimate 1-carboxyvinyltransferase: aroA (LGT36_001300).
7. 5-O-(1-Carboxyvinyl)-3-phosphoshikimate <=> Chorismate. 5-O-(1-Carboxyvinyl)-3-phosphoshikimate <=> Chorismate + Orthophosphate (R01714, EC 4.2.3.5). Catalysed by chorismate synthase: aroC (LGT36_004775).

Tryptophan biosynthesis, chorismate => tryptophan (module M00023, partly present):
1. Chorismate <=> Anthranilate. Chorismate + Ammonia <=> Anthranilate + Pyruvate + H2O (R00985, EC 4.1.3.27). Catalysed by anthranilate synthase component I: LGT36_005490. Alternatively: Chorismate + L-Glutamine <=> Anthranilate + Pyruvate + L-Glutamate (R00986, EC 4.1.3.27). Catalysed by anthranilate synthase component I: LGT36_005490.
2. Anthranilate <=> N-(5-Phospho-D-ribosyl)anthranilate. N-(5-Phospho-D-ribosyl)anthranilate + Diphosphate <=> Anthranilate + 5-Phospho-alpha-D-ribose 1-diphosphate (R01073, EC 2.4.2.18). Catalysed by anthranilate phosphoribosyltransferase: trpD (LGT36_004300).
3. N-(5-Phospho-D-ribosyl)anthranilate <=> 1-(2-Carboxyphenylamino)-1-deoxy-D-ribulose 5-phosphate (R03509, EC 5.3.1.24). Catalysed by phosphoribosyl isomerase A: priA.
4. 1-(2-Carboxyphenylamino)-1-deoxy-D-ribulose 5-phosphate <=> Indoleglycerol phosphate. 1-(2-Carboxyphenylamino)-1-deoxy-D-ribulose 5-phosphate <=> Indoleglycerol phosphate + CO2 + H2O (R03508, EC 4.1.1.48). Catalysed by indole-3-glycerol phosphate synthase: trpC (LGT36_005470).
5. Indoleglycerol phosphate <=> L-Tryptophan. L-Serine + Indoleglycerol phosphate <=> L-Tryptophan + D-Glyceraldehyde 3-phosphate + H2O (R02722, EC 4.2.1.20). Catalysed by tryptophan synthase alpha chain: trpA (LGT36_005460); tryptophan synthase beta chain: trpB (LGT36_005465), trpB (LGT36_009960).

Menaquinone biosynthesis, chorismate (+ polyprenyl-PP) => menaquinol (module M00116, partly present):
1. Chorismate <=> Isochorismate (R01717, EC 5.4.4.2). Catalysed by isochorismate synthase: LGT36_013860.
2. Isochorismate <=> 2-Succinyl-5-enolpyruvyl-6-hydroxy-3-cyclohexene-1-carboxylate. Isochorismate + 2-Oxoglutarate <=> 2-Succinyl-5-enolpyruvyl-6-hydroxy-3-cyclohexene-1-carboxylate + CO2 (R08165, EC 2.2.1.9). Catalysed by 2-succinyl-5-enolpyruvyl-6-hydroxy-3-cyclohexene-1-carboxylate synthase: menD (LGT36_013850).
3. 2-Succinyl-5-enolpyruvyl-6-hydroxy-3-cyclohexene-1-carboxylate <=> (1R,6R)-6-Hydroxy-2-succinylcyclohexa-2,4-diene-1-carboxylate. Reaction R08166. No gene is listed for this step.
4. (1R,6R)-6-Hydroxy-2-succinylcyclohexa-2,4-diene-1-carboxylate <=> 2-Succinylbenzoate. 2-Succinylbenzoate + H2O <=> (1R,6R)-6-Hydroxy-2-succinylcyclohexa-2,4-diene-1-carboxylate (R04031, EC 4.2.1.113). Catalysed by o-succinylbenzoate synthase: menC (LGT36_005840), LGT36_013845.
5. 2-Succinylbenzoate <=> 2-Succinylbenzoyl-CoA. ATP + 2-Succinylbenzoate + CoA <=> AMP + Diphosphate + 2-Succinylbenzoyl-CoA (R04030, EC 6.2.1.26). Catalysed by o-succinylbenzoate---CoA ligase: LGT36_013830.
6. 2-Succinylbenzoyl-CoA <=> 1,4-Dihydroxy-2-naphthoyl-CoA. 2-Succinylbenzoyl-CoA <=> 1,4-Dihydroxy-2-naphthoyl-CoA + H2O (R07263, EC 4.1.3.36). Catalysed by naphthoate synthase: LGT36_013840.
7. 1,4-Dihydroxy-2-naphthoyl-CoA <=> 1,4-Dihydroxy-2-naphthoate. Reaction R07262. No gene is listed for this step.
8. 1,4-Dihydroxy-2-naphthoate + all-trans-Polyprenyl diphosphate <=> Demethylmenaquinol. all-trans-Polyprenyl diphosphate + 1,4-Dihydroxy-2-naphthoate <=> Demethylmenaquinol + Diphosphate + CO2 (R10757, EC 2.5.1.74). Catalysed by 1,4-dihydroxy-2-naphthoate polyprenyltransferase: LGT36_013825.
9. Demethylmenaquinol <=> Menaquinol. Reaction R09736. No gene is listed for this step.

Trehalose biosynthesis, D-glucose-1P => trehalose (module M00565, partly present):
1. D-Glucose 1-phosphate <=> ADP-glucose. ATP + D-Glucose 1-phosphate <=> Diphosphate + ADP-glucose (R00948, EC 2.7.7.27). Catalysed by glucose-1-phosphate adenylyltransferase: glgC (LGT36_005665).
2. ADP-glucose <=> Amylose. Reaction R02421. No gene is listed for this step.
3. Amylose <=> Starch (R02110, EC 2.4.1.18). Catalysed by 1,4-alpha-glucan branching enzyme: glgB (LGT36_001680).
4. Starch <=> Maltodextrin. Starch + n H2O <=> (n+1) Maltodextrin (R11261, EC 3.2.1.68). Catalysed by isoamylase: glgX (LGT36_001700).
5. Maltodextrin <=> 1-alpha-D-[(1->4)-alpha-D-Glucosyl](n-1)-alpha-D-glucopyranoside (R01824, EC 5.4.99.15). Catalysed by (1->4)-alpha-D-glucan 1-alpha-D-glucosylmutase: treY (LGT36_004505).
6. 1-alpha-D-[(1->4)-alpha-D-Glucosyl](n-1)-alpha-D-glucopyranoside <=> alpha,alpha-Trehalose. 1-alpha-D-[(1->4)-alpha-D-Glucosyl](n-1)-alpha-D-glucopyranoside + H2O <=> alpha,alpha-Trehalose + Maltodextrin (R11256, EC 3.2.1.141). Catalysed by maltooligosyltrehalose trehalohydrolase: treZ (LGT36_004500).

Glyoxylate cycle (module M00012, partly present):
1. Acetyl-CoA + Oxaloacetate <=> Citrate. Citrate + CoA <=> Acetyl-CoA + H2O + Oxaloacetate (R00351, EC 2.3.3.1). Catalysed by citrate synthase: LGT36_008400.
2. Citrate <=> cis-Aconitate. Citrate <=> cis-Aconitate + H2O (R01325, EC 4.2.1.3). Catalysed by aconitate hydratase A / 2-methylisocitrate dehydratase: LGT36_004460.
3. cis-Aconitate <=> Isocitrate. Isocitrate <=> cis-Aconitate + H2O (R01900, EC 4.2.1.3). Catalysed by aconitate hydratase A / 2-methylisocitrate dehydratase: LGT36_004460.
4. Isocitrate <=> Glyoxylate. Reaction R00479. No gene is listed for this step.
5. Acetyl-CoA + Glyoxylate => (S)-Malate. Reaction R00472 or R00473 then R10612. No gene is listed for this step.
6. (S)-Malate <=> Oxaloacetate. (S)-Malate + NAD+ <=> Oxaloacetate + NADH + H+ (R00342, EC 1.1.1.37). Catalysed by malate dehydrogenase: LGT36_000735.

Phenylalanine biosynthesis, chorismate => phenylpyruvate => phenylalanine (module M00024, partly present):
1. Chorismate <=> Prephenate (R01715, EC 5.4.99.5). Catalysed by chorismate mutase: aroH (LGT36_005215).
2. Prephenate <=> Phenylpyruvate. Prephenate <=> Phenylpyruvate + H2O + CO2 (R01373, EC 4.2.1.51). Catalysed by prephenate dehydratase: pheA (LGT36_010915).
3. Phenylpyruvate <=> L-Phenylalanine. L-Phenylalanine + 2-Oxoglutarate <=> Phenylpyruvate + L-Glutamate (R00694, EC 2.6.1.1, 2.6.1.9). Catalysed by aspartate aminotransferase: LGT36_000155; histidinol-phosphate aminotransferase: LGT36_006375, LGT36_012210.

C10-C20 isoprenoid biosynthesis, bacteria (module M00364, partly present):
1. Dimethylallyl diphosphate + Isopentenyl diphosphate <=> Geranyl diphosphate. Dimethylallyl diphosphate + Isopentenyl diphosphate <=> Diphosphate + Geranyl diphosphate (R01658, EC 2.5.1.1). Catalysed by geranylgeranyl diphosphate synthase, type I: LGT36_004350; geranylgeranyl diphosphate synthase, type II: LGT36_011745.
2. Geranyl diphosphate + Isopentenyl diphosphate <=> trans,trans-Farnesyl diphosphate. Geranyl diphosphate + Isopentenyl diphosphate <=> Diphosphate + trans,trans-Farnesyl diphosphate (R02003, EC 2.5.1.10). Catalysed by geranylgeranyl diphosphate synthase, type I: LGT36_004350; geranylgeranyl diphosphate synthase, type II: LGT36_011745.
3. trans,trans-Farnesyl diphosphate + Isopentenyl diphosphate <=> Geranylgeranyl diphosphate. trans,trans-Farnesyl diphosphate + Isopentenyl diphosphate <=> Diphosphate + Geranylgeranyl diphosphate (R02061, EC 2.5.1.29). Catalysed by geranylgeranyl diphosphate synthase, type I: LGT36_004350; geranylgeranyl diphosphate synthase, type II: LGT36_011745.

Zeaxanthin biosynthesis, lycopene => beta-carotene => zeaxanthin (module M01045, partly present):
1. Lycopene <=> gamma-Carotene (R05341, EC 5.5.1.19). Catalysed by lycopene beta-cyclase: LGT36_009095.
2. gamma-Carotene <=> beta-Carotene (R03824, EC 5.5.1.19). Catalysed by lycopene beta-cyclase: LGT36_009095.
3. beta-Carotene <=> beta-Cryptoxanthin. Reaction R07558. No gene is listed for this step.
4. beta-Cryptoxanthin <=> Zeaxanthin. Reaction R07559. No gene is listed for this step.

Further reactions:
- OPC8-CoA <=> trans-2-Enoyl-OPC8-CoA. OPC8-CoA + FAD <=> trans-2-Enoyl-OPC8-CoA + FADH2 (R07888, EC 1.3.3.6). Catalysed by acyl-CoA oxidase: LGT36_005065.
- OPC6-CoA <=> trans-2-Enoyl-OPC6-CoA. OPC6-CoA + FAD <=> trans-2-Enoyl-OPC6-CoA + FADH2 (R07892, EC 1.3.3.6). Catalysed by acyl-CoA oxidase: LGT36_005065.
- OPC4-CoA <=> trans-2-Enoyl-OPC4-CoA. OPC4-CoA + FAD <=> trans-2-Enoyl-OPC4-CoA + FADH2 (R07896, EC 1.3.3.6). Catalysed by acyl-CoA oxidase: LGT36_005065.
- Acetyl-CoA <=> Acetoacetyl-CoA. 2 Acetyl-CoA <=> CoA + Acetoacetyl-CoA (R00238, EC 2.3.1.9). Catalysed by acetyl-CoA C-acetyltransferase: LGT36_005075.
- Glyoxylate + L-Glutamate <=> 2-Oxoglutarate + Glycine. Glycine + 2-Oxoglutarate <=> Glyoxylate + L-Glutamate (R00372, EC 2.6.1.-). Catalysed by 2-aminoadipate transaminase: LGT36_011990.
- Glycine <=> L-Serine. 5,10-Methylenetetrahydrofolate + Glycine + H2O <=> Tetrahydrofolate + L-Serine (R00945, EC 2.1.2.1). Catalysed by glycine hydroxymethyltransferase: LGT36_000795.
- Glycine <=> Ammonia. Glycine + Tetrahydrofolate + NAD+ <=> 5,10-Methylenetetrahydrofolate + Ammonia + CO2 + NADH + H+ (R01221, EC 1.4.1.27). Catalysed by glycine cleavage system P protein (glycine dehydrogenase): gcvP (LGT36_011370); dihydrolipoyl dehydrogenase: lpdA (LGT36_004155); glycine cleavage system T protein (aminomethyltransferase): gcvT (LGT36_011365); glycine cleavage system H protein: gcvH (LGT36_011360).
- D-Fructose 6-phosphate <=> D-Mannose 6-phosphate. D-Mannose 6-phosphate <=> D-Fructose 6-phosphate (R00772, EC 5.3.1.8). Catalysed by mannose-6-phosphate isomerase: manA (LGT36_009155).
- D-Mannose 6-phosphate <=> D-Mannose 1-phosphate (R01818, EC 5.4.2.8). Catalysed by phosphomannomutase: LGT36_001095, LGT36_008210.
- D-Mannose 1-phosphate <=> GDP-mannose. GTP + D-Mannose 1-phosphate <=> Diphosphate + GDP-mannose (R00885, EC 2.7.7.13). Catalysed by mannose-1-phosphate guanylyltransferase: LGT36_008305.
- Anthraniloyl-CoA <=> 2-Methylquinolin-4-ol. Anthraniloyl-CoA + 2 Malonyl-CoA <=> 2-Methylquinolin-4-ol + 3 CO2 + 3 CoA (R12049, EC 2.3.1.-). Catalysed by acyl carrier protein: LGT36_003855.
- Indoleglycerol phosphate <=> Indole. Indoleglycerol phosphate <=> Indole + D-Glyceraldehyde 3-phosphate (R02340, EC 4.2.1.20). Catalysed by tryptophan synthase alpha chain: trpA; tryptophan synthase beta chain: trpB.
- L-Methionine <=> S-Adenosyl-L-methionine. Orthophosphate + Diphosphate + S-Adenosyl-L-methionine <=> ATP + L-Methionine + H2O (R00177, EC 2.5.1.6). Catalysed by S-adenosylmethionine synthetase: metK (LGT36_004860).
- delta-Carotene <=> alpha-Carotene (R06962, EC 5.5.1.19). Catalysed by lycopene beta-cyclase: LGT36_009095.
- Fe-coproporphyrin III <=> Heme. Fe-coproporphyrin III + 2 S-Adenosyl-L-methionine <=> Heme + 2 CO2 + 2 5'-Deoxyadenosine + 2 L-Methionine (R12002, EC 1.3.98.6). Catalysed by AdoMet-dependent heme synthase: LGT36_003815.
- L-Ornithine <=> D-Ornithine (R00672, EC 5.1.1.12). Catalysed by ornithine racemase: LGT36_013020.
- L-Arogenate <=> L-Phenylalanine. L-Arogenate <=> L-Phenylalanine + H2O + CO2 (R00691, EC 4.2.1.51). Catalysed by prephenate dehydratase: pheA.
- trans,trans-Farnesyl diphosphate <=> di-trans,poly-cis-Undecaprenyl diphosphate. trans,trans-Farnesyl diphosphate + 8 Isopentenyl diphosphate <=> di-trans,poly-cis-Undecaprenyl diphosphate + 8 Diphosphate (R06447, EC 2.5.1.31). Catalysed by undecaprenyl diphosphate synthase: LGT36_003385.
- Acyl-carrier protein + Malonyl-CoA <=> Malonyl-[acyl-carrier protein]. Malonyl-CoA + Acyl-carrier protein <=> CoA + Malonyl-[acyl-carrier protein] (R01626, EC 2.3.1.39). Catalysed by [acyl-carrier-protein] S-malonyltransferase: LGT36_003865.
- Ultra-long-chain mono-unsaturated trans-2-enoyl-[acyl-carrier protein] <=> Ultra-long-chain mono-unsaturated acyl-[acyl-carrier protein]. Ultra-long-chain mono-unsaturated acyl-[acyl-carrier protein] + NAD+ <=> Ultra-long-chain mono-unsaturated trans-2-enoyl-[acyl-carrier protein] + NADH + H+ (R13269, EC 1.3.1.118). Catalysed by meromycolic acid enoyl-[acyl-carrier protein] reductase: fabI (LGT36_005685).
